AGORA2 Escherichia coli FRIK523: Methane metabolism
Organism: Escherichia coli FRIK523
5 reactions and 6 genes.

1. 6-phospho-3-hexuloisomerase (6P3HXI), EC 5.3.1.27
   D-arabino-6-Phospho-hex-3-ulose <-> D-Fructose 6-phosphate  (cytosol)
   Genes: WP_001149589.1 or BC86_RS24515

2. alpha,beta-Dihydroxyethyl-TPP:formaldehyde glycolaldehydetransferase (FALDGAT)
   alpha,beta-Dihydroxyethyl-ThDP + formaldehyde <-> glycerone + proton + Thiamine diphosphate  (cytosol)
   Genes: WP_000006821.1

3. D-Xylulose-5-phosphate:formaldehyde glycolaldehydetransferase (X5PGAT)
   formaldehyde + D-xylulose 5-phosphate(2-) <-> glycerone + Glyceraldehyde 3-phosphate  (cytosol)
   Genes: WP_000006821.1

4. formaldehyde dehydrogenase (FALDH2), EC 1.1.1, 1.1.1.284
   hydroxymethylglutathione + Nicotinamide adenine dinucleotide <-> S-formylglutathionate(1-) + proton + Nicotinamide adenine dinucleotide - reduced  (cytosol)
   Genes: WP_000842102.1 or BC86_RS03515

5. S-(hydroxymethyl)glutathione:NADP+ oxidoreductase (SHMGTyOX), EC 1.1.1.284
   S-(hydroxymethyl)glutathione(1-) + Nicotinamide adenine dinucleotide phosphate <-> S-formylglutathionate(1-) + proton + Nicotinamide adenine dinucleotide phosphate - reduced  (cytosol)
   Genes: WP_000646142.1 or (BC86_RS03515 or WP_000842102.1)